One subsystem of AGORA2 Streptococcus pneumoniae 2072047, a genome-scale metabolic model of Streptococcus pneumoniae 2072047, version 2.01: 9 reactions and 1 gene.

reaction | equation | compartment | EC | gene rule | PMID
1-deoxy-D-xylulose 5-phosphate synthase | Glyceraldehyde 3-phosphate + H+ + Pyruvate -> CO2 + 1-deoxy-D-xylulose 5-phosphate | cytosol | 4.1.3.37 | - | -
1-deoxy-D-xylulose reductoisomerase | 1-deoxy-D-xylulose 5-phosphate + H+ + NADPH -> 2-C-methyl-D-erythritol 4-phosphate + NADP+ | cytosol | 1.1.1.267 | - | -
2-C-methyl-D-erythritol 4-phosphate cytidylyltransferase | 2-C-methyl-D-erythritol 4-phosphate + CTP + H+ -> 4-(cytidine 5-diphospho)-2-C-methyl-D-erythritol + Diphosphate | cytosol | 2.7.7.60 | AMCSP08_RS10205 | -
4-(cytidine 5-diphospho)-2-C-methyl-D-erythritol kinase | 4-(cytidine 5-diphospho)-2-C-methyl-D-erythritol + ATP -> 2-phospho-4-(cytidine 5-diphospho)-2-C-methyl-D-erythritol + ADP + H+ | cytosol | 2.7.1.148 | - | -
2-C-methyl-D-erythritol 2,4-cyclodiphosphate synthase | 2-phospho-4-(cytidine 5-diphospho)-2-C-methyl-D-erythritol -> 2-C-methyl-D-erythritol 2,4-cyclodiphosphate + CMP | cytosol | 4.6.1.12 | - | -
2C-methyl-D-erythritol 2,4 cyclodiphosphate dehydratase | 2-C-methyl-D-erythritol 2,4-cyclodiphosphate + NADH -> 1-hydroxy-2-methyl-2-(E)-butenyl 4-diphosphate + H2O + NAD+ | cytosol | 1.17.7.1 | - | -
1-hydroxy-2-methyl-2-(E)-butenyl 4-diphosphate reductase (dmpp) | 1-hydroxy-2-methyl-2-(E)-butenyl 4-diphosphate + H+ + NADH -> Dimethylallyl diphosphate + H2O + NAD+ | cytosol | 1.17.1.2 | - | -
prenyl transferase | Farnesyl diphosphate + 4 Isopentenyl diphosphate -> all-trans-Heptaprenyl diphosphate + 4 Diphosphate | cytosol | 2.5.1.30 | - | -
all-trans-Heptaprenyltransferase | all-trans-Heptaprenyl diphosphate + Isopentenyl diphosphate -> all-trans-Octaprenyl diphosphate + Diphosphate | cytosol | 2.5.1.90 | - | -

Subsystem: Terpenoid backbone biosynthesis